output_pathwaytools_CFT073 (PaulineGHG/aucomana): tetradecanoate biosynthesis (mitochondria)
Organism: an organism or community that the file does not name
12 reactions and 2 genes.

1. acetoacetyl-[acyl-carrier protein] reductase (RXN-9514)
   an acetoacetyl-[acp] + NADPH + H+ → a (3R)-3-hydroxybutanoyl-[acp] + NADP+  (cytosol)
   Genes: c1187

2. (3R)-3-hydroxybutanoyl-[acyl-carrier-protein] hydratase (4.2.1.58-RXN)
   a (3R)-3-hydroxybutanoyl-[acp] → H2O + a (2E)-but-2-enoyl-[acp]  (cytosol)
   Genes: c1090

3. 3-hydroxyhexanoyl-[acyl-carrier protein] reductase (RXN-9518)
   a 3-oxohexanoyl-[acp] + NADPH + H+ → a (3R)-3-hydroxyhexanoyl-[acp] + NADP+  (cytosol)
   Genes: c1187

4. 3-hydroxydecanoyl-[acyl-carrier-protein] dehydratase (RXN-9520)
   a (3R)-3-hydroxyhexanoyl-[acp] → a (2E)-hex-2-enoyl-[acp] + H2O  (cytosol)
   Genes: c1090

5. 3-oxo-octanoyl-[acyl-carrier protein] reductase (RXN-9524)
   a 3-oxooctanoyl-[acp] + H+ + NADPH → NADP+ + a (3R)-3-hydroxyoctanoyl-[acp]  (cytosol)
   Genes: c1187

6. 3-hydroxydecanoyl-[acyl-carrier-protein] dehydratase (4.2.1.59-RXN)
   a (3R)-3-hydroxyoctanoyl-[acp] → a (2E)-oct-2-enoyl-[acp] + H2O  (cytosol)
   Genes: c1090

7. 3-oxo-decanoyl-[acyl-carrier protein] reductase (RXN-9528)
   a 3-oxodecanoyl-[acp] + NADPH + H+ → a (3R)-3-hydroxydecanoyl-[acp] + NADP+  (cytosol)
   Genes: c1187

8. 3-hydroxydecanoyl-[acyl-carrier-protein] dehydratase (RXN-9655)
   a (3R)-3-hydroxydecanoyl-[acp] → a (2E)-dec-2-enoyl-[acp] + H2O  (cytosol)
   Genes: c1090

9. 3-oxo-dodecanoyl-[acyl-carrier protein] reductase (RXN-9532)
   a 3-oxododecanoyl-[acp] + NADPH + H+ → a (3R)-3-hydroxydodecanoyl-[acp] + NADP+  (cytosol)
   Genes: c1187

10. 3-hydroxydecanoyl-[acyl-carrier-protein] dehydratase (RXN-9533)
   a (3R)-3-hydroxydodecanoyl-[acp] → a (2E)-dodec-2-enoyl-[acp] + H2O  (cytosol)
   Genes: c1090

11. 3-oxo-meristoyl-[acyl-carrier protein] reductase (RXN-9536)
   a 3-oxotetradecanoyl-[acp] + NADPH + H+ → a (3R)-3-hydroxytetradecanoyl-[acp] + NADP+  (cytosol)
   Genes: c1187

12. 3-hydroxydecanoyl-[acyl-carrier-protein] dehydratase (RXN-9537)
   a (3R)-3-hydroxytetradecanoyl-[acp] → a (2E)-tetradec-2-enoyl-[acp] + H2O  (cytosol)
   Genes: c1090